Starch and sucrose metabolism in Listeria monocytogenes serotype 1/2a str. 04-5457
Subsystem of 1196181.4 (emmamglass/PATHGENN), a genome-scale metabolic model of Listeria monocytogenes serotype 1/2a str. 04-5457. It holds 16 reactions and 32 genes.
The model file names no subsystems; reactions are grouped by the subsystem or pathway that their identifiers have in BiGG, VMH, KEGG or MetaCyc, so a group may be only a fragment of its pathway.
The model names genes by KEGG entries, such as lmn:LM5578_2834. These are probably homologs, not this organism's own genes.

- Brachiose + H2O <=> beta-D-Glucose + ALPHA-D-GLUCOSE in the cytosol. Isomaltose 6-alpha-D-glucanohydrolase (EC 3.2.1.10), encoded by lmn:LM5578_2834 or lmn:LM5578_0300.
- CELB + H2O <=> 2 beta-D-Glucose in the cytosol. Cellobiose Glucohydrolase (EC 3.2.1.21), encoded by lmn:LM5578_0078 or now:GBF35_11770 or lmn:LM5578_1929 or noa:BKM31_32915 or lmn:LM5578_0406.
- Glucose-1-phosphate + beta-D-Glucose => beta-Cellobiose + Phosphate in the cytosol. Cellobiose:Phosphate Alpha-D-Glucosyltransferase (EC 2.4.1.20), encoded by ial:IALB_1177.
- beta-D-Glucose 1-phosphate + ALPHA-D-GLUCOSE => Maltose + Phosphate in the cytosol. Maltose:phosphate 1-beta-D-glucosyltransferase (EC 2.4.1.8), encoded by lmn:LM5578_2324.
- H2O + Maltose <=> 2 ALPHA-D-GLUCOSE in the cytosol. maltose glucohydrolase (EC 3.2.1.20), encoded by hba:Hbal_2466 or lmn:LM5578_2835 or saca:FFV09_16835 or fln:FLA_4894 or cay:CEA_G2898.
- H2O + Sucrose <=> FRUCTOSE + ALPHA-D-GLUCOSE in the cytosol. R06088 (EC 3.2.1.20, 3.2.1.26, 3.2.1.48), encoded by hba:Hbal_2466 or lmn:LM5578_2835 or saca:FFV09_16835 or fln:FLA_4894 or cay:CEA_G2898.
- H2O + Trehalose 6-phosphate <=> ALPHA-D-GLUCOSE + 6-O-phosphonato-alpha-D-glucopyranose in the cytosol. Alpha,Alpha-Trehalose-6-Phosphate Phosphoglucohydrolase (EC 3.2.1.122), encoded by lmn:LM5578_1392 or lmn:LM5578_0941.
- ATP + FRUCTOSE <=> ADP + H+ + 6-O-phosphonato-beta-D-fructofuranose in the cytosol. Hexokinase (EC 2.7.1.1, 2.7.1.4), encoded by lmo:lmo0813.
- Maltose + Protein N-pros-phosphohistidine <=> maltose-6-phosphate + Protein histidine in the cytosol. Protein-N(pai)-phosphohistidine:sugar N(pai)-phosphotransferase (EC 2.7.1.69), encoded by lmn:LM5578_1099.
- TRHL + Protein N-pros-phosphohistidine <=> Trehalose 6-phosphate + Protein histidine in the cytosol. rxn11965 (EC 2.7.1.69), encoded by lmo:lmo1255 or lmn:LM5578_1099.
- Sucrose + Protein N-pros-phosphohistidine <=> 6-Phosphosucrose + Protein histidine in the cytosol. R06212 (EC 2.7.1.69), encoded by rus:RBI_I00666 or cac:CA_C0423 or cpat:CLPA_c29830 or rum:CK1_30570 or ceu:A7L45_02215.
- Phosphate + Sucrose <=> D-Fructose + Glucose-1-phosphate in the cytosol. Sucrose:Phosphate Alpha-D-Glucosyltransferase (EC 2.4.1.7), encoded by dori:FH5T_18340 or lmn:LM5578_0301.
- Amylose + Glucose-1-phosphate <=> Starch + Phosphate in the cytosol. 1,4-alpha-D-Glucan:orthophosphate alpha-D-glucosyltransferase (EC 2.4.1.1), encoded by ruj:E5Z56_00270.
- D-Glucoside + H2O <=> ROH + D-Glucose in the cytosol. D-Glucoside glucohydrolase (EC 3.2.1.21), encoded by lmn:LM5578_0078 or now:GBF35_11770 or lmn:LM5578_1929 or noa:BKM31_32915 or lmn:LM5578_0406.
- beta-D-Glucose 1-phosphate <=> beta-D-Glucose 6-phosphate in the cytosol. beta-D-Glucose 1-phosphate 1,6-phosphomutase (EC 5.4.2.6), encoded by lmn:LM5578_0026 or agw:QT03_C0001G1306 or rhoz:GXP67_35640 or csh:Closa_0870.
- UDPglucuronate <=> UDPgalacturonate in the cytosol. UDP glucuronic epimerase (EC 5.1.3.6), encoded by deo:CAY53_10930.